Fructose and mannose metabolism in an organism or community that the file does not name
Subsystem of 1208 (emmaatlls/git_repository_emma), a genome-scale metabolic model of an organism or community that the file does not name. It holds 3 reactions and 3 genes.
The model file names no subsystems; reactions are grouped by the subsystem or pathway that their identifiers have in BiGG, VMH, KEGG or MetaCyc, so a group may be only a fragment of its pathway.

1. D Fructose 1 phosphate D glyceraldehyde 3 phosphate lyase, EC 4.1.2.13
   D-Fructose 1-phosphate ⇌ Dihydroxyacetone phosphate + D-Glyceraldehyde  (cytosol)
   Genes: GJPKOK_03134

2. Mannose 1 phosphate guanylyltransferase, EC 2.7.7.13
   GTP + H+ + D-Mannose 1-phosphate → GDP-D-mannose + Diphosphate  (cytosol)
   Genes: GJPKOK_02921

3. D sorbitol dehydrogenase  D fructose producing, EC 1.1.1.14, 1.1.1.15
   Nicotinamide adenine dinucleotide + D-Sorbitol → D-Fructose + H+ + Nicotinamide adenine dinucleotide - reduced  (cytosol)
   Genes: GJPKOK_02987

Genes: GJPKOK_03134, GJPKOK_02921, GJPKOK_02987